One subsystem of Rhizobium_leguminosarum_2A1_SEED_model (elenagasl/regolith-fertilization-models), a genome-scale metabolic model of Rhizobium leguminosarum: 21 reactions and 25 genes.
The model file names no subsystems; reactions are grouped by the subsystem or pathway that their identifiers have in BiGG, VMH, KEGG or MetaCyc, so a group may be only a fragment of its pathway.

1. ATP:shikimate 3-phosphotransferase, EC 2.7.1.71
   ATP + Shikimate <-> ADP + H+ + 3-phosphoshikimate  (cytosol_0)
   Genes: fig|384.1066.peg.897

2. Phosphoenolpyruvate 3 phosphoshikimate 5 O 1 carboxyvinyl transferase, EC 2.5.1.19
   Phosphoenolpyruvate + 3-phosphoshikimate -> Phosphate + 5-O--1-Carboxyvinyl-3-phosphoshikimate  (cytosol_0)
   Genes: unknown gene

3. 5 O 1 Carboxyvinyl 3 phosphoshikimate phosphate lyase chorismate forming, EC 4.2.3.5
   5-O--1-Carboxyvinyl-3-phosphoshikimate -> Phosphate + Chorismate  (cytosol_0)
   Genes: fig|384.1066.peg.2481

4. Chorismate pyruvate-lyase (amino-accepting), EC 4.1.3.27
   L-Glutamine + Chorismate -> Pyruvate + L-Glutamate + H+ + Anthranilate  (cytosol_0)
   Genes: fig|384.1066.peg.5271 and fig|384.1066.peg.5271

5. N 5 Phospho D ribosylanthranilate pyrophosphate phosphoribosyl transferase, EC 2.4.2.18
   Anthranilate + PRPP -> PPi + H+ + N-5-phosphoribosyl-anthranilate  (cytosol_0)
   Genes: fig|384.1066.peg.4081

6. N-(5-Phospho-beta-D-ribosyl)anthranilate ketol-isomerase, EC 5.3.1.24
   N-5-phosphoribosyl-anthranilate <-> 1-(2-carboxyphenylamino)-1-deoxyribulose 5-phosphate  (cytosol_0)
   Genes: fig|384.1066.peg.1331

7. 1 2 Carboxyphenylamino 1 deoxy D ribulose 5 phosphate carboxy lyasecyclizing, EC 4.1.1.48
   H+ + 1-(2-carboxyphenylamino)-1-deoxyribulose 5-phosphate -> H2O + CO2 + Indoleglycerol phosphate  (cytosol_0)
   Genes: fig|384.1066.peg.4082

8. 1S 2R 1 C indol 3 ylglycerol 3 phosphate D glyceraldehyde 3 phosphate lyase, EC 4.1.2.8, 4.2.1.20
   Indoleglycerol phosphate <-> Glyceraldehyde3-phosphate + indol  (cytosol_0)
   Genes: (fig|384.1066.peg.1332 and fig|384.1066.peg.1333) or fig|384.1066.peg.3207

9. L serine hydro lyase adding indole L tryptophan forming, EC 4.2.1.122, 4.2.1.20
   L-Serine + indol -> H2O + L-Tryptophan  (cytosol_0)
   Genes: (fig|384.1066.peg.1332 and fig|384.1066.peg.1333) or fig|384.1066.peg.3207

10. chorismate pyruvate lyase amino accepting anthranilate forming, EC 4.1.3.27
   NH3 + Chorismate -> H2O + Pyruvate + H+ + Anthranilate  (cytosol_0)
   Genes: fig|384.1066.peg.5271 and fig|384.1066.peg.5271

11. Shikimate NADP plus 3 oxidoreductase, EC 1.1.1.25, 1.1.1.282
   NADP + Shikimate <-> NADPH + H+ + 3-Dehydroshikimate  (cytosol_0)
   Genes: fig|384.1066.peg.7704 or fig|384.1066.peg.1312 or fig|384.1066.peg.576

12. 3-Dehydroshikimate hydro-lyase, EC 4.2.1.118
   3-Dehydroshikimate -> H2O + Protocatechuate  (cytosol_0)
   Genes: fig|384.1066.peg.7233

13. L arogenate 2 oxoglutarate aminotransferase, EC 2.6.1.57, 2.6.1.78
   Oxaloacetate + Pretyrosine <-> L-Aspartate + Prephenate  (cytosol_0)
   Genes: fig|384.1066.peg.881 or fig|384.1066.peg.3055

14. Prephenate:NAD+ oxidoreductase(decarboxylating), EC 1.3.1.12
   NAD + Prephenate -> NADH + CO2 + p-hydroxyphenylpyruvate  (cytosol_0)
   Genes: fig|384.1066.peg.880 or fig|384.1066.peg.7035

15. Prephenate:NADP+ oxidoreductase(decarboxylating), EC 1.3.1.13
   NADP + Prephenate -> NADPH + CO2 + p-hydroxyphenylpyruvate  (cytosol_0)
   Genes: fig|384.1066.peg.880 or fig|384.1066.peg.7035

16. prephenate hydro lyase decarboxylating phenylpyruvate forming, EC 4.2.1.51, 4.2.1.91
   H+ + Prephenate -> H2O + CO2 + Phenylpyruvate  (cytosol_0)
   Genes: fig|384.1066.peg.1459 or fig|384.1066.peg.3460

17. L arogenate hydro lyase decarboxylating L phenylalanine forming, EC 4.2.1.51, 4.2.1.91
   H+ + Pretyrosine -> H2O + CO2 + L-Phenylalanine  (cytosol_0)
   Genes: fig|384.1066.peg.3460

18. Phosphoenolpyruvate D erythrose 4 phosphate C 1 carboxyvinyltransferase phosphate hydrolysing 2 carboxy 2 oxoethyl forming, EC 2.5.1.54, 4.1.2.15
   H2O + Phosphoenolpyruvate + D-Erythrose4-phosphate -> Phosphate + DAHP  (cytosol_0)
   Genes: unknown gene and fig|384.1066.peg.4301 and fig|384.1066.peg.4291

19. 2 Dehydro 3 deoxy D arabino heptonate 7 phosphate phosphate lyase cyclyzing, EC 4.2.3.4
   DAHP -> Phosphate + 5-Dehydroquinate  (cytosol_0)
   Genes: fig|384.1066.peg.896

20. 3-Dehydroquinate hydro-lyase, EC 4.2.1.10
   5-Dehydroquinate -> H2O + 3-Dehydroshikimate  (cytosol_0)
   Genes: fig|384.1066.peg.581 or fig|384.1066.peg.3686

21. Quinate pyrroloquinoline quinone 3 oxidoreductase, EC 1.1.5.8, 1.1.99.25
   Pyrroloquinoline-quinone + Quinate -> 5-Dehydroquinate + PQQH2  (cytosol_0)
   Genes: fig|384.1066.peg.5735

Subsystem: Phenylalanine, tyrosine and tryptophan biosynthesis